One subsystem of AAA044D11Balanced (celawson87/reverseEcology), a genome-scale metabolic model of an organism or community that the file does not name: 18 reactions and 3 genes.

1. aminopeptidase
   H2O + ala-L-Thr-L <=> L-Threonine + L-Alanine  (cytoplasm)
   Genes: kb|g.236171.CDS.621 or kb|g.236171.CDS.279 or kb|g.236171.CDS.8

2. aminopeptidase
   H2O + ala-L-glu-L <=> L-Alanine + L-Glutamate  (cytoplasm)
   Genes: kb|g.236171.CDS.621 or kb|g.236171.CDS.279 or kb|g.236171.CDS.8

3. aminopeptidase
   H2O + gly-glu-L <=> Glycine + L-Glutamate  (cytoplasm)
   Genes: kb|g.236171.CDS.621 or kb|g.236171.CDS.279 or kb|g.236171.CDS.8

4. aminopeptidase, EC 3.4.13.18
   H2O + gly-asp-L <=> Glycine + L-Aspartate  (cytoplasm)
   Genes: kb|g.236171.CDS.621 or kb|g.236171.CDS.279 or kb|g.236171.CDS.8

5. Gly-Cys aminopeptidase, EC 3.4.11.2
   H2O + Gly-Cys <=> Glycine + L-Cysteine  (cytoplasm)
   Genes: kb|g.236171.CDS.621 or kb|g.236171.CDS.279 or kb|g.236171.CDS.8

6. aminopeptidase
   H2O + gly-asn-L <=> Glycine + L-Asparagine  (cytoplasm)
   Genes: kb|g.236171.CDS.621 or kb|g.236171.CDS.279 or kb|g.236171.CDS.8

7. Gly-Leu aminopeptidase, EC 3.4.11.2
   H2O + Gly-Leu <=> Glycine + L-Leucine  (cytoplasm)
   Genes: kb|g.236171.CDS.621 or kb|g.236171.CDS.279 or kb|g.236171.CDS.8

8. aminopeptidase, EC 3.4.13.18
   H2O + L-alanylglycine <=> Glycine + L-Alanine  (cytoplasm)
   Genes: kb|g.236171.CDS.621 or kb|g.236171.CDS.279 or kb|g.236171.CDS.8

9. membrane alanyl aminopeptidase, EC 3.4.11.2, 3.4.11.1, 3.4.11.23, 3.4.13.3
   H2O + Cys-Gly <=> Glycine + L-Cysteine  (cytoplasm)
   Genes: kb|g.236171.CDS.621 or kb|g.236171.CDS.279 or kb|g.236171.CDS.8

10. aminopeptidase, EC 3.4.13.18
   H2O + Gly-Gln <=> Glycine + L-Glutamine  (cytoplasm)
   Genes: kb|g.236171.CDS.621 or kb|g.236171.CDS.279 or kb|g.236171.CDS.8

11. Gly-Phe aminopeptidase, EC 3.4.11.2
   H2O + Gly-Phe <=> Glycine + L-Phenylalanine  (cytoplasm)
   Genes: kb|g.236171.CDS.621 or kb|g.236171.CDS.279 or kb|g.236171.CDS.8

12. Gly-Try aminopeptidase, EC 3.4.11.2
   H2O + Gly-Tyr <=> Glycine + L-Tyrosine  (cytoplasm)
   Genes: kb|g.236171.CDS.621 or kb|g.236171.CDS.279 or kb|g.236171.CDS.8

13. aminopeptidase, EC 3.4.13.18
   H2O + Gly-Met <=> Glycine + L-Methionine  (cytoplasm)
   Genes: kb|g.236171.CDS.621 or kb|g.236171.CDS.279 or kb|g.236171.CDS.8

14. aminopeptidase, EC 3.4.13.18
   H2O + Ala-Gln <=> L-Alanine + L-Glutamine  (cytoplasm)
   Genes: kb|g.236171.CDS.621 or kb|g.236171.CDS.279 or kb|g.236171.CDS.8

15. aminopeptidase, EC 3.4.13.18
   H2O + ala-L-asp-L <=> L-Alanine + L-Aspartate  (cytoplasm)
   Genes: kb|g.236171.CDS.621 or kb|g.236171.CDS.279 or kb|g.236171.CDS.8

16. aminopeptidase, EC 3.4.13.18
   H2O + Ala-His <=> L-Alanine + L-Histidine  (cytoplasm)
   Genes: kb|g.236171.CDS.621 or kb|g.236171.CDS.279 or kb|g.236171.CDS.8

17. aminopeptidase
   H2O + gly-pro-L => Glycine + H+ + L-Proline  (cytoplasm)
   Genes: kb|g.236171.CDS.621 or kb|g.236171.CDS.279 or kb|g.236171.CDS.8

18. aminopeptidase, EC 3.4.13.18
   H2O + Ala-Leu => L-Alanine + L-Leucine  (cytoplasm)
   Genes: kb|g.236171.CDS.621 or kb|g.236171.CDS.279 or kb|g.236171.CDS.8

Genes: kb|g.236171.CDS.621, kb|g.236171.CDS.279, kb|g.236171.CDS.8

Subsystem: Recycling of Peptidoglycan Amino Acids|Protein degradation